Organism: Saccharomyces cerevisiae
Category: Metabolic

Description
The biosynthesis of cardiolipin (CL) begins in the endoplasmic reticulum. Glycerone phosphate interacts with an NADPH resulting in the release of NADP and glycerol 3-phosphate. Glycerol 3-phosphate reacts with glycerol-3-phosphate O-acyltransferase resulting in the release of 1-acyl-sn-glycerol 3-phosphate (lysophosphatidic acid or LysoPA). The resulting compound reacts with an acyl-CoA via lysophosphatidate acyltransferase, resulting in the release of a phosphatidic acid (PA or 1,2-diacyl-sn-glycerol 3-phosphate). Phosphatidic acid is transported to the mitochondrial outer membrane. Once in, it gets transported into the mitochondrial inner membrane. The phosphatidic acid reacts with cytidine triphosphate through a phosphatidate cytidyltransferase resulting in the release of a CDP-diacylglycerol (CDP-DG). The resulting compound reacts with a glycerol 3-phosphate through a CDP-diacylglycerol-glycerol-3-phosphate 3-phosphatidyltransferase resulting in the release of cytidine monophosphate and phosphatidylglycerophosphate (PGP). PGP reacts with phosphatidylglycerophosphatase GEP4 resulting in the release of phosphatidylglycerol (PG). PG reacts with a CDP-DG through a cardiolipin synthase resulting in the release of CL and cytidine monophosphate. Cardiolipin remodelling begins with the removal of an acyl chain to form 1-monolysocardiolipin (1-MLCL) via the lipase Cld1p. This is followed by the enzyme Taz1p transferring an acyl chain from a phospholipid (e.g. phosphatidylcholine) to reform cardiolipin.

Proteins
Glycerol-3-phosphate O-acyltransferase 2 (GPT2, P36148); Glycerol-3-phosphate O-acyltransferase 1 (SCT1, P32784); acyl-CoA:lyso-phospholipid acyltransferase (ALE1, Q08548); Probable 1-acyl-sn-glycerol-3-phosphate acyltransferase (SLC1, P33333); Lipase 4 (TGL4, P36165); Lysophosphatidic acid:oleoyl-CoA acyltransferase 1 (LOA1, Q06508); Lipase 5 (TGL5, Q12043); CDP-diacylglycerol--glycerol-3-phosphate 3-phosphatidyltransferase (PGS1, P25578); Phosphatidate cytidylyltransferase, mitochondrial (TAM41, P53230); Phosphatidylglycerophosphatase GEP4, mitochondrial (GEP4, P38812); Protein UPS1, mitochondrial (UPS1, Q05776); Mitochondrial distribution and morphology protein 34 (MDM34, P53083); Phosphatidate cytidylyltransferase (CDS1, P38221); Mitochondrial distribution and morphology protein 35 (MDM35, O60200); Maintenance of mitochondrial morphology protein 1 (MMM1, P41800); Mitochondrial distribution and morphology protein 10 (MDM10, P18409); Mitochondrial distribution and morphology protein 12 (MDM12, Q92328); Cardiolipin synthase (CMP-forming) (CRD1, Q07560); lipase Cldp1 (CENPK1137D_3078, N1P9W4); transacylase Taz1p (CENPK1137D_1833, N1NWI7)

Metabolites
(2E)-Hexadecenoyl-CoA; 1-MLCL(0:0/16:0/16:0/16:0); 1-palmitoylglycerol 3-phosphate; 2-MLCL(16:0/16:0/16:0/0:0); CDP-DG(14:1(9Z)/18:1(11Z)); CDP-DG(18:1(11Z)/20:0); CL(14:1(9Z)/18:1(11Z)/18:1(11Z)/20:0); Coenzyme A; Cytidine monophosphate; Cytidine triphosphate; Glycerol 3-phosphate; Glycerone phosphate; Hydrogen Ion; NADP; NADPH; PA(14:1(9Z)/18:1(11Z)); PG(14:1(9Z)/18:1(11Z)); PGP(14:1(9Z)/18:1(11Z)); Palmityl-CoA; Phosphate; Pyrophosphate; Water

Reactions and transport
1. Hydrogen Ion + Glycerone phosphate + NADPH => NADP + Glycerol 3-phosphate
2. (2E)-Hexadecenoyl-CoA + Glycerol 3-phosphate => Coenzyme A + 1-palmitoylglycerol 3-phosphate; catalysed by Glycerol-3-phosphate O-acyltransferase (GPT2, SCT1)
3. Palmityl-CoA + 1-palmitoylglycerol 3-phosphate => Coenzyme A + PA(14:1(9Z)/18:1(11Z)); catalysed by oleoyl-CoA: lysophosphatidate acyltransferase (LOA1, ALE1, TGL4, SLC1, TGL5)
4. Transport: PA(14:1(9Z)/18:1(11Z)) [Endoplasmic Reticulum] => PA(14:1(9Z)/18:1(11Z)) [Mitochondrial Outer Membrane]; transporter: ERMES COMPLEX (MMM1, MDM12, MDM10, MDM34)
5. Transport: PA(14:1(9Z)/18:1(11Z)) [Mitochondrial Outer Membrane] => PA(14:1(9Z)/18:1(11Z)) [Inner Membrane]; transporter: Ups1/Mdm35p heterodimer (UPS1, MDM35)
6. Cytidine triphosphate + PA(14:1(9Z)/18:1(11Z)) + Hydrogen Ion => CDP-DG(14:1(9Z)/18:1(11Z)) + Pyrophosphate; catalysed by Phosphatidate cytidylyltransferase (CDS1, TAM41); EC 2.7.7.41
7. CDP-DG(14:1(9Z)/18:1(11Z)) + Glycerol 3-phosphate => Cytidine monophosphate + PGP(14:1(9Z)/18:1(11Z)) + Hydrogen Ion; catalysed by CDP-diacylglycerol--glycerol-3-phosphate 3-phosphatidyltransferase (PGS1); EC 2.7.8.5
8. PGP(14:1(9Z)/18:1(11Z)) + Water => PG(14:1(9Z)/18:1(11Z)) + Phosphate; catalysed by Phosphatidylglycerophosphatase GEP4, mitochondrial (GEP4); EC 3.1.3.27
9. PG(14:1(9Z)/18:1(11Z)) + CDP-DG(18:1(11Z)/20:0) => Cytidine monophosphate + Hydrogen Ion + CL(14:1(9Z)/18:1(11Z)/18:1(11Z)/20:0); catalysed by Cardiolipin synthase (CMP-forming) (CRD1); EC 2.7.8.41
10. CL(14:1(9Z)/18:1(11Z)/18:1(11Z)/20:0) => CL(14:1(9Z)/18:1(11Z)/18:1(11Z)/20:0) (the change is not specified)
11. CL(14:1(9Z)/18:1(11Z)/18:1(11Z)/20:0) => 1-MLCL(0:0/16:0/16:0/16:0); catalysed by lipase Cldp1 (CENPK1137D_3078)
12. 1-MLCL(0:0/16:0/16:0/16:0) => 2-MLCL(16:0/16:0/16:0/0:0)
13. 2-MLCL(16:0/16:0/16:0/0:0) => 2-MLCL(16:0/16:0/16:0/0:0) (the change is not specified)
14. 2-MLCL(16:0/16:0/16:0/0:0) => CL(14:1(9Z)/18:1(11Z)/18:1(11Z)/20:0); catalysed by transacylase Taz1p (CENPK1137D_1833)

Pathway: Cardiolipin Biosynthesis CL(14:1(9Z)/18:1(11Z)/18:1(11Z)/20:0) (SMP0010449, PW011307)